SRR9205817.asm1 (Gibbons-Lab/2021_microbiome_course_data): Sterol Biosynthesis
Organism: an organism or community that the file does not name
4 reactions and 1 gene.
The model file names no subsystems; reactions are grouped by the subsystem or pathway that their identifiers have in BiGG, VMH, KEGG or MetaCyc, so a group may be only a fragment of its pathway.

reaction | equation | compartment | EC | gene rule | PMID
HMGCOAR: Hydroxymethylglutaryl CoA reductase | CoA + R Mevalonate + 2 NADP+ <-> 2 H+ + Hydroxymethylglutaryl CoA + 2 NADPH | cytosol | 1.1.1.34 | - | -
MEVK1: Mevalonate kinase  atp | ATP + R Mevalonate -> R 5 Phosphomevalonate + ADP + H+ | cytosol | 2.7.1.36 | k141_116_19 | -
PMEVK: Phosphomevalonate kinase | R 5 Phosphomevalonate + ATP -> R 5 Diphosphomevalonate + ADP | cytosol | 2.7.4.2 | - | -
DPMVD: Diphosphomevalonate decarboxylase | R 5 Diphosphomevalonate + ATP -> ADP + CO2 + Isopentenyl diphosphate + Phosphate | cytosol | 4.1.1.33 | - | -